AGORA2 Enterococcus faecium EnGen0323: Urea cycle
Organism: Enterococcus faecium EnGen0323
5 reactions and 9 genes.

1. L-Glutamate 5-Semialdehyde Dehydratase (Spontaneous)
   L-Glutamate 5-semialdehyde → 1-Pyrroline-5-carboxylate + Water + proton  (cytosol)

2. Glycine Amidinotransferase, Cytosolic, EC 2.1.4.1
   L-arginine + Glycine ⇌ guanidinoacetic acid + Ornithine  (cytosol)
   Genes: E6A31_RS07135 [WP_002311093.1] or UKO_RS16670

3. ornithine carbamoyltransferase, EC 2.1.3.3
   Carbamoyl phosphate + Ornithine ⇌ L-citrulline + proton + hydrogenphosphate  (cytosol)
   Genes: 1158651.3.966_21.peg

4. L Citrulline N5 carbamoyldihydrolase
   L-citrulline + Water + 2 proton → Carbon dioxide + Ammonium + Ornithine  (cytosol)
   Genes: bsh [WP_002301623.1] or UKO_RS15755 or UKO_RS15390 or WP_002303934.1

5. Ornithine Decarboxylase, EC 4.1.1.17
   proton + Ornithine → Carbon dioxide + Putrescine  (cytosol)
   Genes: UKO_RS07505 or lysA [WP_002286883.1]

Genes: bsh, UKO_RS15755, UKO_RS15390, WP_002303934.1, E6A31_RS07135, UKO_RS16670, 1158651.3.966_21.peg, UKO_RS07505, lysA